One subsystem of 2702.166 (emmamglass/Gardnerella_Pangenome), a genome-scale metabolic model of Gardnerella vaginalis: 4 reactions and 3 genes.
The model file names no subsystems; reactions are grouped by the subsystem or pathway that their identifiers have in BiGG, VMH, KEGG or MetaCyc, so a group may be only a fragment of its pathway.
Identifiers like gva:HMPREF0424_0858 are KEGG genes, often of other species, which seem to stand in for this genome's matching genes.

- 2-Oxoglutarate + L-Valine <=> 3-Methyl-2-oxobutanoate + L-Glutamate in the cytosol. Valine Transaminase (EC 2.6.1.42, 2.6.1.6), encoded by gva:HMPREF0424_0858.
- L-Isoleucine + 2-Oxoglutarate <=> 3MOP + L-Glutamate in the cytosol. Isoleucine Transaminase (EC 2.6.1.42), encoded by gva:HMPREF0424_0858.
- 2-Oxoglutarate + L-Leucine <=> 4MOP + L-Glutamate in the cytosol. BRANCHED-CHAINAMINOTRANSFERLEU-RXN (EC 2.6.1.42, 2.6.1.6, 2.6.1.67), encoded by gva:HMPREF0424_0858.
- ATP + Propionyl-CoA + H2CO3 => D-methylmalonyl-CoA + ADP + Phosphate + H+ in the cytosol. Propionyl-Coa Carboxylase (EC 6.4.1.3), encoded by gvg:HMPREF0421_21230 or gvh:HMPREF9231_0304.

Subsystem: Valine, leucine and isoleucine degradation